AGORA 1.03 Staphylococcus haemolyticus JCSC1435: Pyrimidine catabolism
Organism: Staphylococcus haemolyticus JCSC1435
17 reactions and 11 genes.

1. dCTP aminohydrolase (dUMP-forming)
   dCTP + 2 Water → dUMP + Ammonium + Diphosphate  (cytosol)
   Genes: g.652.peg.113

2. DCMP Deaminase, EC 3.5.4.12
   dCMP + Water + proton ⇌ dUMP + Ammonium  (cytosol)
   Genes: g.652.peg.78

3. 5-Nucleotidase (dUMP), EC 3.1.3.5, 3.1.3.89
   dUMP + Water → Deoxyuridine + hydrogenphosphate  (cytosol)
   Genes: g.652.peg.1670

4. Dihydropyrimidinase (5, 6-Dihydrouracil), EC 3.5.2.2
   5,6-dihydrouracil + Water → N-carbamoyl-beta-alaninate + proton  (cytosol)
   Genes: g.652.peg.656 or g.652.peg.2044

5. DUTP Diphosphatase, EC 3.6.1.-, 3.6.1.23, 3.6.1.9
   dUTP + Water → dUMP + proton + Diphosphate  (cytosol)
   Genes: g.652.peg.1794 or g.652.peg.1799

6. 5-Nucleotidase (UMP), EC 3.1.3.5
   Water + UMP → hydrogenphosphate + Uridine  (cytosol)
   Genes: g.652.peg.1670

7. Pyrimidine-Nucleoside Phosphorylase (Uracil), EC 2.4.2.2, 2.4.2.3
   hydrogenphosphate + Uridine ⇌ alpha-D-Ribose 1-phosphate + uracil  (cytosol)
   Genes: g.652.peg.2295

8. pyrimidine nucleoside phosphorylase cytosine
   cytosine + alpha-D-Ribose 1-phosphate ⇌ Cytidine + hydrogenphosphate  (cytosol)
   Genes: g.652.peg.2295

9. Cytidine Deaminase, EC 3.5.4.5
   Cytidine + Water + proton → Ammonium + Uridine  (cytosol)
   Genes: g.652.peg.113 or g.652.peg.626

10. 5-Nucleotidase (CMP), EC 3.1.3.5, 3.1.3.91
   CMP + Water → Cytidine + hydrogenphosphate  (cytosol)
   Genes: g.652.peg.1670

11. 5-Nucleotidase (dTMP), EC 3.1.3.35, 3.1.3.5, 3.1.3.89
   dTMP + Water → hydrogenphosphate + Thymidine  (cytosol)
   Genes: g.652.peg.1670

12. 5, 6-Dihydrouracil:NAD+ Oxidoreductase
   5,6-dihydrouracil + Nicotinamide adenine dinucleotide → proton + Nicotinamide adenine dinucleotide - reduced + uracil  (cytosol)
   Genes: g.652.peg.716

13. 5, 6-Dihydrothymine:NAD+ Oxidoreductase, EC 1.3.1.1
   proton + Nicotinamide adenine dinucleotide - reduced + Thymine → 5,6-dihydrothymine + Nicotinamide adenine dinucleotide  (cytosol)
   Genes: g.652.peg.716

14. Dihydropyrimidinase (Dihydrothymine), EC 3.5.2.2
   5,6-dihydrothymine + Water → 3-Ureidoisobutyrate + proton  (cytosol)
   Genes: g.652.peg.656 or g.652.peg.2044

15. Deoxycytidine Deaminase, EC 3.5.4.5
   Deoxycytidine + Water + proton → Deoxyuridine + Ammonium  (cytosol)
   Genes: g.652.peg.113 or g.652.peg.626

16. 5-Nucleotidase (dCMP), EC 3.1.3.5, 3.1.3.89
   dCMP + Water → Deoxycytidine + hydrogenphosphate  (cytosol)
   Genes: g.652.peg.1670

17. ATP:Deoxycitidine 5-Phosphotransferase
   ATP + Deoxycytidine → ADP + dCMP + proton  (cytosol)
   Genes: g.652.peg.1707